# Porphyrin metabolism - Bacillus sp. BD59S
KEGG pathway babd00860
Organism: Bacillus sp. BD59S (Prokaryotes > Bacteria > Bacilli > Bacillus)
The steps and any description are KEGG's general ones. This genome's genes are matched to them by orthology.
Only part of this genome's gene assignments is listed here.
Class: Metabolism > Metabolism of cofactors and vitamins

[Heme biosynthesis, plants and bacteria, glutamate => heme (module M00121, partly present)]
(1) L-Glutamate => L-Glutamyl-tRNA(Glu). Reaction R05578.
(2) L-Glutamyl-tRNA(Glu) => (S)-4-Amino-5-oxopentanoate. Reaction R04109.
(3) (S)-4-Amino-5-oxopentanoate => 5-Aminolevulinate. Reaction R02272.
(4) 5-Aminolevulinate => Porphobilinogen. 2 5-Aminolevulinate <=> Porphobilinogen + 2 H2O (R00036, EC 4.2.1.24). Catalysed by porphobilinogen synthase: hemB (EKQ63_23840).
(5) Porphobilinogen => Hydroxymethylbilane. 4 Porphobilinogen + H2O <=> Hydroxymethylbilane + 4 Ammonia (R00084, EC 2.5.1.61). Catalysed by hydroxymethylbilane synthase: hemC (EKQ63_23850).
(6) Hydroxymethylbilane => Uroporphyrinogen III. Hydroxymethylbilane <=> Uroporphyrinogen III + H2O (R03165, EC 4.2.1.75). Catalysed by uroporphyrinogen-III synthase: hemD (EKQ63_23845).
(7) Uroporphyrinogen III => Coproporphyrinogen III. Uroporphyrinogen III <=> Coproporphyrinogen III + 4 CO2 (R03197, EC 4.1.1.37). Catalysed by uroporphyrinogen decarboxylase: hemE (EKQ63_07035).
(8) Coproporphyrinogen III => Protoporphyrinogen IX. Reaction R03220 or R06895.
(9) Protoporphyrinogen IX => Protoporphyrin. Reaction R03222 or R09489 or R12605.
(10) Protoporphyrin => Heme. Protoporphyrin + Fe2+ <=> Heme + 2 H+ (R00310, EC 4.98.1.1). Catalysed by protoporphyrin/coproporphyrin ferrochelatase: hemH (EKQ63_07040), hemH (EKQ63_07430).

[Further reactions]
- Uroporphyrinogen III => Precorrin 2. 2 S-Adenosyl-L-methionine + Uroporphyrinogen III <=> 2 S-Adenosyl-L-homocysteine + Precorrin 2 (R03194, EC 2.1.1.107). Catalysed by uroporphyrin-III C-methyltransferase: cobA (EKQ63_08795).
- Coproporphyrin III => Fe-coproporphyrin III. Fe-coproporphyrin III + 2 H+ <=> Coproporphyrin III + Fe2+ (R11329, EC 4.99.1.9). Catalysed by protoporphyrin/coproporphyrin ferrochelatase: hemH.
- Uroporphyrinogen I => Coproporphyrinogen I. Uroporphyrinogen I <=> Coproporphyrinogen I + 4 CO2 (R04972, EC 4.1.1.37). Catalysed by uroporphyrinogen decarboxylase: hemE.
